Cholesterol metabolism in Homo sapiens
Subsystem of blankName (saracardoso/Metabolic_Models), a genome-scale metabolic model of Homo sapiens. It holds 57 reactions and 31 genes.

- acetoacetyl-CoA + acetyl-CoA + H2O => CoA + H+ + HMG-CoA in the cytosol. MAR01437 (EC 2.3.3.10), encoded by HMGCS1. PMID 7913309, 11087424, 11108725, 1358203, 7893153.
- (R)-5-diphosphomevalonate + ATP => ADP + CO2 + isopentenyl-pPP + Pi in the cytosol. MAR01451 (EC 4.1.1.33), encoded by MVD. PMID 8626466, 11108725, 12121718, 12520181, 12736493, 12913254, 14972328, 15467276, 17180682, 8626466, 9375384.
- dimethylallyl-PP + isopentenyl-pPP => geranyl-PP + PPi in the cytosol. MAR01457 (EC 2.5.1.1, 2.5.1.10, 2.5.1.29), encoded by GGPS1 or FDPS. PMID 10026212, 9741684, 16684881, 11108725, 12121718, 17180682, 7295734, 8119922, 8188698.
- geranyl-PP + isopentenyl-pPP => farnesyl-PP + PPi in the cytosol. MAR01460 (EC 2.5.1.1, 2.5.1.10, 2.5.1.29), encoded by GGPS1 or FDPS. PMID 10026212, 9741684, 16684881, 11108725, 12121718, 17180682, 7295734, 8119922, 8188698.
- H+ + NADH + O2 + provitamin D3 => 27alpha-hydroxy-7-dehydrocholesterol + H2O + NAD+ in the cytosol. MAR01531 (EC 1.14.13.15), encoded by CYP27A1. PMID 11254748, 12581873.
- H+ + NADPH + zymosterol => cholestenol + NADP+ in the cytosol. MAR01570 (EC 1.3.1.72), encoded by DHCR24. PMID 12162789, 9291139, 9638657.
- HMG-CoA => acetoacetate + acetyl-CoA in the mitochondria. MAR01577 (EC 4.1.3.4), encoded by HMGCL or HMGCLL1. PMID 8440722, 164460, 8440722. Closed in the default model.
- acetoacetate + ATP + CoA => acetoacetyl-CoA + AMP + PPi in the mitochondria. MAR01576 (EC 6.2.1.16), encoded by AACS. PMID 4073493. Closed in the default model.
- acetoacetyl-CoA + CoA <=> 2 acetyl-CoA in the peroxisome. MAR03105 (EC 2.3.1.9), encoded by ACAT2. PMID 10064897, 10806397, 1121274, 11330060, 15733928, 1679347, 16927236, 17236799, 1735445, 1979337, 3194209, 6131897, 6378901, 7911016, 8241273.
- 2 H+ + HMG-CoA + 2 NADPH => (R)-mevalonate + CoA + 2 NADP+ in the peroxisome. MAR04630 (EC 1.1.1.34), encoded by HMGCR. PMID 10698924, 11108725, 12454262, 3745272, 3883347.
- (R)-mevalonate + ATP => ADP + H+ + (R)-5-phosphomevalonate in the peroxisome. Mevalonate Kinase (ATP) (EC 2.7.1.36), encoded by MVK. PMID 11111079.
- ATP + (R)-5-phosphomevalonate => ADP + (R)-5-diphosphomevalonate in the peroxisome. Phosphomevalonate Kinase (EC 2.7.4.2), encoded by PMVK. PMID 11111079.
- ATP + (R)-5-diphosphomevalonate => ADP + CO2 + isopentenyl-pPP + Pi in the peroxisome. Diphosphomevalonate Decarboxylase (EC 4.1.1.33), encoded by MVD. PMID 8188698.
- isopentenyl-pPP + dimethylallyl-PP => PPi + geranyl-PP in the peroxisome. Dimethylallyltranstransferase (EC 2.5.1.1), encoded by FDPS. PMID 8188698.
- isopentenyl-pPP + geranyl-PP => PPi + farnesyl-PP in the peroxisome. Geranyltranstransferase (EC 2.5.1.10), encoded by FDPS. PMID 8188698.
- isopentenyl-pPP <=> dimethylallyl-PP in the peroxisome. Isopentenyl-Diphosphate D-Isomerase (EC 5.3.3.2), encoded by IDI1 or IDI2. PMID 11111079.
- HMG-CoA => acetyl-CoA + acetoacetate in the peroxisome. Hydroxymethylglutaryl Coenzyme A Lyase (EC 4.1.3.4), encoded by HMGCL. PMID 11111079.
- 2 H+ + lanosterol + 3 NADPH + 3 O2 => 4,4-dimethyl-5alpha-cholesta-8,14,24-trien-3beta-ol + formate + 4 H2O + 3 NADP+ in the cytosol. Cytochrome P450 Lanosterol 14-Alpha-Demethylase (NADP) (EC 1.14.14.1), encoded by CYP4F8. PMID 10405341.
- cholesterol + H+ + NADPH + O2 => H2O + NADP+ + 20-hydroxycholesterol in the mitochondria. Cholesterol Monooxygenase, no gene assigned. PMID 1525048. Closed in the default model.
- H+ + NADPH + 2 farnesyl-PP => NADP+ + 2 PPi + squalene in the endoplasmic reticulum. Squalene Synthase (EC 2.5.1.21), encoded by FDFT1. PMID 1318747.
- H+ + NADPH + O2 + squalene => H2O + NADP+ + squalene 2,3-oxide in the endoplasmic reticulum. Squalene Epoxidase, Endoplasmic Reticular (NADP) (EC 1.14.99.7), encoded by SQLE. PMID 1964954.
- squalene 2,3-oxide => lanosterol in the endoplasmic reticulum. Lanosterol Synthase (EC 5.4.99.7), encoded by LSS. PMID 17925399, 17925400, 18830876, 18830877.
- 2 H+ + 3 NADPH + 3 O2 + lanosterol => formate + 4 H2O + 3 NADP+ + 4,4-dimethyl-5alpha-cholesta-8,14,24-trien-3beta-ol in the endoplasmic reticulum. Lanosterol, NADPH:Oxygen Oxidoreductase (14-Methyl Cleaving) (EC 1.14.13.70), encoded by CYP51A1. PMID 11969204, 7946524.
- H+ + NADPH + 4,4-dimethyl-5alpha-cholesta-8,14,24-trien-3beta-ol => NADP+ + 14-demethyllanosterol in the endoplasmic reticulum. C-14 Sterol Reductase (EC 1.3.1.70), encoded by TM7SF2. PMID 16784888.
- 3 H+ + 3 NADPH + 3 O2 + 14-demethyllanosterol => 4 H2O + 3 NADP+ + 4alpha-carboxy-4beta-methyl-5alpha-cholesta-8,24-dien-3beta-ol in the endoplasmic reticulum. C-4 Sterol Methyl Oxidase (4, 4-Dimethylzymosterol) (EC 4.2.1.17), encoded by MSMO1.
- NADP+ + 4alpha-carboxy-4beta-methyl-5alpha-cholesta-8,24-dien-3beta-ol => CO2 + H+ + NADPH + 3-keto-4-methylzymosterol in the endoplasmic reticulum. C-3 Sterol Dehydrogenase (4-Methylzymosterol), encoded by NSDHL. PMID 10710235, 14506130.
- NADP+ + O2 + 3-keto-4-methylzymosterol => CO2 + H+ + NADPH + Zymosterol Intermediate 2 in the endoplasmic reticulum. C-4 Methyl Sterol Oxidase, encoded by NSDHL.
- H+ + NADPH + Zymosterol Intermediate 2 => NADP+ + zymosterol in the endoplasmic reticulum. C-3 Sterol Keto Reductase (Zymosterol) (EC 4.2.1.17), encoded by HSD17B4. PMID 12829805.
- zymosterol => 5alpha-cholesta-7,24-dien-3beta-ol in the endoplasmic reticulum. 3-Beta-Hydroxysteroid-Delta (8), Delta (7)-Isomerase (EC 5.3.3.5), encoded by EBP. PMID 10391219.
- H+ + NADPH + O2 + 5alpha-cholesta-7,24-dien-3beta-ol => 2 H2O + NADP+ + 7-dehydrodesmosterol in the endoplasmic reticulum. Lathosterol Oxidase (EC 1.3.3.2), encoded by SC5D. PMID 10344195.
- H+ + NADPH + 7-dehydrodesmosterol => NADP+ + desmosterol in the endoplasmic reticulum. 7-Dehydrocholesterol Reductase (EC 1.3.1.21), encoded by DHCR7. PMID 9465114.
- FADH2 + desmosterol => cholesterol + FAD in the endoplasmic reticulum. 24-Dehydrocholesterol Reductase [Precursor] (EC 2.3.1.42), encoded by DHCR24. PMID 17984220, 19520779, 19520780. Closed in the default model.
- H+ + NADPH + desmosterol => cholesterol + NADP+ in the endoplasmic reticulum. Desmosterol Reductase, encoded by DHCR24. PMID 17015489, 18216769, 6833883, 11229876.
- H+ + NADPH + zymosterol <=> NADP+ + cholestenol in the endoplasmic reticulum. Delta24-Sterol Reductase (EC 1.3.1.72), encoded by DHCR24. PMID 12162789, 9291139, 9638657.
- cholestenol => lathosterol in the endoplasmic reticulum. 3-Beta-Hydroxysteroid-Delta (8), Delta (7)-Isomerase (EC 5.3.3.5), encoded by EBP. PMID 10391219.
- H+ + NADPH + O2 + lathosterol => 2 H2O + NADP+ + provitamin D3 in the endoplasmic reticulum. Lathosterol Oxidase (EC 1.3.3.2), encoded by SC5D or CYP7A1. PMID 10344195.
- H+ + NADPH + provitamin D3 => cholesterol + NADP+ in the endoplasmic reticulum. 7-Dehydrocholesterol Reductase (EC 1.3.1.21), encoded by DHCR7. PMID 15670717.
- NADP+ + lathosterol => H+ + NADPH + 5alpha-cholesta-7,24-dien-3beta-ol in the endoplasmic reticulum. Lanosterol D24-Reductase (EC 1.3.1.72), encoded by DHCR24. PMID 7946524. Closed in the default model.
- lathosterol <=> cholestenol in the endoplasmic reticulum. 5Alpha-Cholest-7-En-3Beta-Ol Delta7-Delta8-Isomerase (EC 5.3.3.5), encoded by EBP. PMID 12133002, 4475632, 5810070.
- NAD+ + O2 + 3-keto-4-methylzymosterol => CO2 + H+ + NADH + Zymosterol Intermediate 2 in the endoplasmic reticulum. C-4 Methyl Sterol Oxidase, encoded by MSMO1 or NSDHL.
- 3 H+ + NADP+ + 3-keto-4-methylzymosterol <=> NADPH + 4alpha-methylzymosterol in the endoplasmic reticulum. Hydroxysteroid (17-Beta) Dehydrogenase 7 (EC 1.1.1.270), encoded by HSD17B7. PMID 10544267, 12732193, 12829805.
- 2 H2O + 4alpha-methylzymosterol => CO2 + 6 H+ + zymosterol in the endoplasmic reticulum. Biosynthesis of Steroids Enzyme Catalyzed, no gene assigned. PMID 11108725.
- NAD+ + 4alpha-carboxy-4beta-methyl-5alpha-cholesta-8,24-dien-3beta-ol => CO2 + H+ + NADH + 3-keto-4-methylzymosterol in the endoplasmic reticulum. C-3 Sterol Dehydrogenase (4-Methylzymosterol), encoded by NSDHL. PMID 12829805.
- NADP+ + 14-demethyllanosterol <=> H+ + NADPH + 4,4-dimethyl-5alpha-cholesta-8,14,24-trien-3beta-ol in the endoplasmic reticulum. 4, 4-Dimethyl-5A-Cholesta-8, 24-Dien-3B-Ol:NADP+ D14-Oxidoreductase (EC 1.3.1.70), encoded by TM7SF2. PMID 11969204, 7946524.
- H+ + NADPH + 2 O2 + 14-demethyllanosterol => 2 H2O + NADP+ + 4alpha-carboxy-4beta-methyl-5alpha-cholesta-8,24-dien-3beta-ol in the endoplasmic reticulum. Methylsterol Monooxygenase (EC 1.14.13.72), no gene assigned. PMID 14653780, 6299366, 7430141.
- H+ + NADPH + presqualene-PP <=> NADP+ + PPi + squalene in the endoplasmic reticulum. Presqualene Diphosphate:Farnesyl-Diphosphate Farnesyltransferase (EC 2.5.1.21), encoded by FDFT1. PMID 10449533, 1527001, 7864626, 8509416.
- 2 farnesyl-PP <=> PPi + presqualene-PP in the endoplasmic reticulum. Farnesyl-Diphosphate:Farnesyl-Diphosphate Farnesyltransferase (EC 2.5.1.21), encoded by FDFT1. PMID 11108725, 1527001, 17180682, 7864626, 8509416.
- 3 24,25-dihydrolanosterol + CO2 <=> 2 H2O + 3 4,4-Dimethylcholesta-8(9),14-Dien-3Beta-Ol + 4 One Carbon Unit in the cytosol. RE3180C, no gene assigned. PMID 11111101.
- H+ + NADPH + 4,4-Dimethylcholesta-8(9),14-Dien-3Beta-Ol <=> 4,4-dimethyl-5alpha-cholesta-8-en-3-beta-ol + NADP+ in the cytosol. Delta14-Sterol Reductase (EC 1.3.1.70), encoded by TM7SF2. PMID 11111101.
- CO2 + 3 lanosterol => 3 4,4-dimethyl-5alpha-cholesta-8,14,24-trien-3beta-ol + 2 H2O + 4 One Carbon Unit in the cytosol. RE3181C, no gene assigned. PMID 11111101.
- H2O + 1-Gamma-Linolenoyl-Cholesterol, Cholesterol-Ester (18:3, Delta 6, 9, 12) => cholesterol + gamma-linolenate + H+ in the lysosome. Hydrolysis of 1-Gamma-Linolenoyl-Cholesterol, Cholesterol-Ester (18:3, Delta 6, 9, 12) (EC 3.1.1.13), encoded by LIPA or CEL. PMID 377822. Closed in the default model.
- H2O + 1-Linoleoyl-Cholesterol, Cholesterol-Ester (18:2, Delta 9, 12) => cholesterol + H+ + linoleate in the lysosome. Hydrolysis of 1-Linoleoyl-Cholesterol, Cholesterol-Ester (18:2, Delta 9, 12) (EC 3.1.1.13), encoded by LIPA or CEL. PMID 377822. Closed in the default model.
- H2O + 1-Vaccenoyl-Cholesterol, Cholesterol-Ester (18:1, Delta 11) => cholesterol + cis-vaccenic acid + H+ in the lysosome. Hydrolysis of 1-Vaccenoyl-Cholesterol, Cholesterol-Ester (18:1, Delta 11) (EC 3.1.1.13), encoded by LIPA or CEL. PMID 377822. Closed in the default model.
- H2O + 1-Timnodnoyl-Cholesterol, Cholesterol-Ester (20:5, Delta 5,8,11,14,17) => cholesterol + EPA + H+ in the lysosome. Hydrolysis of 1-Timnodnoyl-Cholesterol, Cholesterol-Ester (20:5, Delta 5, 8, 11, 14, 17) (EC 3.1.1.13), encoded by LIPA or CEL. PMID 377822. Closed in the default model.
- H2O + Cholesteryl Arachidonate, Cholesterol-Ester (20:4, Delta 5,8,11,14) => arachidonate + cholesterol + H+ in the lysosome. Hydrolysis of Cholesteryl Arachidonate, Cholesterol-Ester (20:4, Delta 5, 8, 11, 14) (EC 3.1.1.13), encoded by LIPA or CEL. PMID 377822. Closed in the default model.
- H2O + Cholesteryl Docosahexanoate, Cholesterol-Ester (22:6, Delta 4,7,10,13,16,19) => cholesterol + DHA + H+ in the lysosome. Hydrolysis of Cholesteryl Docosahexanoate, Cholesterol-Ester (22:6, Delta 4, 7, 10, 13, 16, 19) (EC 3.1.1.13), encoded by LIPA or CEL. PMID 377822. Closed in the default model.
- (R)-mevalonate + H+ => H2O + Mevalonate-Lactone in the cytosol. Formation of Mevalonate-Lactone, no gene assigned. PMID 11522061. Closed in the default model.